cleanWorkspace (franciscozorrilla/Chalmers-iGEM2018): Inositol phosphate metabolism
Organism: an organism or community that the file does not name
58 reactions and 108 genes.

- water + PI pool => 1,2-diacylglycerol-LD-PI pool + inositol-1-phosphate in the system. HMR_0663 (EC 3.1.4.11), encoded by PLCB4 or PLCH1 or PLCD4 or PLCL1 or PLCG1 or PLCB2 or PLCE1 or PLCZ1 or PLCH2 or PLCB3 or PLCL2 or PLCD3 or PLCB1 or PLCD1 or PLCG2 or PLCXD2.
- inositol-1-phosphate => glucose-6-phosphate in the system. HMR_4308 (EC 5.5.1.4), encoded by ISYNA1.
- glucose-6-phosphate => 1D-myo-inositol-3-phosphate in the system. HMR_6572 (EC 5.5.1.4), encoded by ISYNA1.
- 1D-myo-inositol-3-phosphate + water => inositol + phosphate in the system. HMR_6571 (EC 3.1.3.25), encoded by IMPAD1 or IMPA1 or IMPA2.
- inositol + oxygen => glucuronate + water in the system. HMR_6539 (EC 1.13.99.1), encoded by MIOX.
- water + inositol-1-phosphate => inositol + phosphate in the system. HMR_6540 (EC 3.1.3.25), encoded by IMPAD1 or IMPA1 or IMPA2.
- ATP + PI pool => 1-phosphatidyl-1D-myo-inositol-3-phosphate + ADP in the system. HMR_6542 (EC 2.7.1.137, 2.7.1.154), encoded by PIK3C2A or PIK3C2B or PIK3C2G or PIK3C3.
- 1-phosphatidyl-1D-myo-inositol-3-phosphate + water => PI pool + phosphate in the system. HMR_6543 (EC 3.1.3.64), encoded by MTMR12 or MTM1.
- ATP + PI pool => 1-phosphatidyl-1D-myo-inositol-4-phosphate + ADP in the system. HMR_6546 (EC 2.7.1.67), encoded by PI4K2B or PI4KB or PI4K2A or PI4KA or AL355315.1.
- 1-phosphatidyl-1D-myo-inositol-4-phosphate + water => PI pool + phosphate in the system. HMR_6547 (EC 3.1.3.-), encoded by MTMR7 or PHPT1 or MTMR1 or MTMR2 or MTMR8 or TNS2 or NT5DC3 or FIG4 or PLPPR5 or NT5C or SGPP1 or CTDSPL2 or PTPRQ or MTMR6 or DUSP11 or PTPDC1 or PLPP7 or SGPP2 or MTMR14 or INPPL1 or PMPCA or INPP5F or NT5M or PLPP6 or SACM1L or MDP1.
- ATP + PI pool => 1-phosphatidyl-1D-myo-inositol-5-phosphate + ADP in the system. HMR_6579 (EC 2.7.1.68), encoded by PIP5K1B or PIP5K1A or PIP5KL1 or PIP5K1C.
- 1-phosphatidyl-1D-myo-inositol-5-phosphate + ATP => ADP + phosphatidylinositol-4,5-bisphosphate in the system. HMR_6554 (EC 2.7.1.149), encoded by ENSG00000141720 or PIP4K2A or PIP4K2C.
- water + phosphatidylinositol-4,5-bisphosphate => 1-phosphatidyl-1D-myo-inositol-4-phosphate + phosphate in the system. HMR_6552 (EC 3.1.3.36), encoded by SYNJ2 or OCRL or INPP5E or SYNJ1 or INPP5B.
- 1-phosphatidyl-1D-myo-inositol-4-phosphate + ATP => 1-phosphatidyl-1D-myo-inositol-3,4-bisphosphate + ADP in the system. HMR_6548 (EC 2.7.1.154), encoded by PIK3C2A or PIK3C2B or PIK3C2G or PIK3R5.
- 1-phosphatidyl-1D-myo-inositol-3,4-bisphosphate + water => 1-phosphatidyl-1D-myo-inositol-3-phosphate + phosphate in the system. 1-Phosphatidyl-1D-Myo-Inositol-3, 4-Bisphosphate 4-Phosphohydrolase (EC 3.1.3.66), encoded by INPP4A or INPP4B.
- 1-phosphatidyl-1D-myo-inositol-3-phosphate + ATP => 1-phosphatidyl-myo-inositol-3,5-bisphosphate + ADP in the system. HMR_6544 (EC 2.7.1.150), encoded by PIKFYVE.
- 1-phosphatidyl-myo-inositol-3,5-bisphosphate + water => 1-phosphatidyl-1D-myo-inositol-3-phosphate + phosphate in the system. HMR 6545 (EC 3.1.3.-), encoded by MTMR7 or PHPT1 or MTMR1 or MTMR2 or MTMR8 or TNS2 or NT5DC3 or FIG4 or PLPPR5 or NT5C or SGPP1 or CTDSPL2 or PTPRQ or MTMR6 or DUSP11 or PTPDC1 or PLPP7 or SGPP2 or MTMR14 or INPPL1 or PMPCA or INPP5F or NT5M or PLPP6 or SACM1L or MDP1.
- 1-phosphatidyl-1D-myo-inositol-3-phosphate + ATP => 1-phosphatidyl-1D-myo-inositol-3,4-bisphosphate + ADP in the system. HMR_8813 (EC 2.7.1.68), encoded by PIP5K1B or PIP5K1A or PIP5KL1 or PIP5K1C.
- 1-phosphatidyl-1D-myo-inositol-3,4-bisphosphate + water => 1-phosphatidyl-1D-myo-inositol-4-phosphate + phosphate in the system. Phosphatidylinositol-3, 4, 5-Trisphosphate 3-Phosphatase (EC 3.1.3.67), encoded by TPTE2 or PTEN.
- 1-phosphatidyl-1D-myo-inositol-4-phosphate + ATP => ADP + phosphatidylinositol-4,5-bisphosphate in the system. HMR_6551 (EC 2.7.1.68), encoded by PIP5K1B or PIP5K1A or PIP5KL1 or PIP5K1C.
- water + phosphatidylinositol-4,5-bisphosphate => 1-phosphatidyl-1D-myo-inositol-5-phosphate + phosphate in the system. HMR_6553 (EC 3.1.3.78), encoded by TMEM55A or TMEM55B.
- 1-phosphatidyl-1D-myo-inositol-5-phosphate + water => PI pool + phosphate in the system. Phosphatidylinositol-3, 4, 5-Trisphosphate 3-Phosphatase (EC 3.1.3.67), encoded by TPTE2 or PTEN.
- water + PI pool => 1,2-diacylglycerol-LD-TAG pool + inositol-1-phosphate in the system. HMR_8832 (EC 3.1.4.11), encoded by PLCB4 or PLCH1 or PLCD4 or PLCL1 or PLCG1 or PLCB2 or PLCE1 or PLCZ1 or PLCH2 or PLCB3 or PLCL2 or PLCD3 or PLCB1 or PLCD1 or PLCG2 or PLCXD2 or PLCB1.
- 1-phosphatidyl-1D-myo-inositol-5-phosphate + ATP => 1-phosphatidyl-myo-inositol-3,5-bisphosphate + ADP in the system. HMR_6587 (EC 2.7.1.137), encoded by PIK3C3.
- 1-phosphatidyl-1D-myo-inositol-5-phosphate + ATP => ADP + phosphatidylinositol-3,5-bisphosphate in the system. HMR_8824 (EC 2.7.1.137, 2.7.1.154), encoded by PIK3C2A or PIK3C2B or PIK3C2G or PIK3C3.
- water + phosphatidylinositol-3,5-bisphosphate => 1-phosphatidyl-1D-myo-inositol-5-phosphate + phosphate in the system. HMR_6591 (EC 3.1.3.-), encoded by MTMR7 or PHPT1 or MTMR1 or MTMR2 or MTMR8 or TNS2 or NT5DC3 or FIG4 or PLPPR5 or NT5C or SGPP1 or CTDSPL2 or PTPRQ or MTMR6 or DUSP11 or PTPDC1 or PLPP7 or SGPP2 or MTMR14 or INPPL1 or PMPCA or INPP5F or NT5M or PLPP6 or SACM1L or MDP1.
- ATP + phosphatidylinositol-3,5-bisphosphate => ADP + phosphatidylinositol-3,4,5-trisphosphate in the system. 1-Phosphatidylinositol-4-Phosphate 5-Kinase (EC 2.7.1.68), encoded by PIP5K1B or PIP5K1A or PIP5KL1 or PIP5K1C.
- water + phosphatidylinositol-3,4,5-trisphosphate => phosphatidylinositol-4,5-bisphosphate + phosphate in the system. HMR_6556 (EC 3.1.3.67), encoded by TPTE2 or PTEN or PTEN.
- ATP + phosphatidylinositol-4,5-bisphosphate => ADP + phosphatidylinositol-3,4,5-trisphosphate in the system. HMR_6555 (EC 2.7.1.153), encoded by PIK3CB or PIK3R2 or PIK3CG or PIK3R3 or PIK3CA or HCST or PIK3R5 or PIK3R1 or PIK3CD or ENSG00000174083.
- water + phosphatidylinositol-3,4,5-trisphosphate => 1-phosphatidyl-1D-myo-inositol-3,4-bisphosphate + phosphate in the system. HMR_6557 (EC 3.1.3.-), encoded by MTMR7 or PHPT1 or MTMR1 or MTMR2 or MTMR8 or TNS2 or NT5DC3 or FIG4 or PLPPR5 or NT5C or SGPP1 or CTDSPL2 or PTPRQ or MTMR6 or DUSP11 or PTPDC1 or PLPP7 or SGPP2 or MTMR14 or INPPL1 or PMPCA or INPP5F or NT5M or PLPP6 or SACM1L or MDP1.
- 1-phosphatidyl-1D-myo-inositol-3,4-bisphosphate + ATP => ADP + phosphatidylinositol-3,4,5-trisphosphate in the system. HMR_6592 (EC 2.7.1.68), encoded by PIP5K1B or PIP5K1A or PIP5KL1 or PIP5K1C.
- water + phosphatidylinositol-3,4,5-trisphosphate => phosphatidylinositol-3,5-bisphosphate + phosphate in the system. Phosphatidylinositol-3, 4, 5-Trisphosphate 3-Phosphatase (EC 3.1.3.67), encoded by TPTE2 or PTEN.
- water + phosphatidylinositol-4,5-bisphosphate => 1,2-diacylglycerol-LD-TAG pool + D-myo-inositol-1,4,5-trisphosphate in the system. HMR_6559 (EC 3.1.4.11), encoded by PLCB4 or PLCH1 or PLCD4 or PLCL1 or PLCG1 or PLCB2 or PLCE1 or PLCZ1 or PLCH2 or PLCB3 or PLCL2 or PLCD3 or PLCB1 or PLCD1 or PLCG2 or PLCXD2 or PLCB1.
- D-myo-inositol-1,4,5-trisphosphate + water => 1D-myo-inositol-1,4-bisphosphate + phosphate in the system. HMR_6560 (EC 3.1.3.56), encoded by INPP5A or INPP5K or INPP5J.
- 1D-myo-inositol-1,4-bisphosphate + water => 1D-myo-inositol-4-phosphate + phosphate in the system. HMR_6561 (EC 3.1.3.57), encoded by INPP1.
- 1D-myo-inositol-4-phosphate + water => inositol + phosphate in the system. HMR_6562 (EC 3.1.3.25), encoded by IMPAD1 or IMPA1 or IMPA2.
- 1D-myo-inositol-1,4-bisphosphate + water => inositol-1-phosphate + phosphate in the system. HMR_8806, no gene assigned.
- ATP + D-myo-inositol-1,4,5-trisphosphate => 1D-myo-inositol-1,3,4,5-tetrakisphosphate + ADP in the system. HMR_6563 (EC 2.7.1.127, 2.7.1.151), encoded by ITPKC or ITPKA or ITPKB or IPMK.
- 1D-myo-inositol-1,3,4,5-tetrakisphosphate + water => D-myo-inositol-1,4,5-trisphosphate + phosphate in the system. HMR_6564 (EC 3.1.3.62), encoded by MINPP1.
- ATP + D-myo-inositol-1,4,5-trisphosphate => 1D-myo-inositol-1,4,5,6-tetrakisphosphate + ADP in the system. HMR_6573 (EC 2.7.1.151), encoded by IPMK.
- 1D-myo-inositol-1,4,5,6-tetrakisphosphate + ATP => 1D-myo-inositol-1,3,4,5,6-pentakisphosphate + ADP in the system. HMR_6574 (EC 2.7.1.151), encoded by IPMK.
- 1D-myo-inositol-1,3,4,5,6-pentakisphosphate + ADP <=> 1D-myo-inositol-3,4,5,6-tetrakisphosphate + ATP in the system. HMR_6575 (EC 2.7.1.134), encoded by ITPK1.
- 1D-myo-inositol-1,3,4,5,6-pentakisphosphate + ATP => ADP + myo-inositol-hexakisphosphate in the system. HMR_6576 (EC 2.7.1.158), encoded by IPPK.
- ATP + myo-inositol-hexakisphosphate => 5-pp-inspP5 + ADP in the system. HMR_7652 (EC 2.7.4.21), encoded by IP6K2 or PPIP5K2 or IP6K3 or PPIP5K1 or IP6K1.
- 5-pp-inspP5 + water => myo-inositol-hexakisphosphate + phosphate in the system. HMR_7654 (EC 2.7.4.21, 3.6.1.52), encoded by ENSG00000112664 or NUDT10 or NUDT4 or NUDT11 or IP6K2 or PPIP5K2 or IP6K3 or PPIP5K1 or IP6K1.
- 5-pp-inspP5 + ATP => 1D-myo-inositol-bisdiphosphate-tetrakisphosphate + ADP in the system. HMR_7656 (EC 2.7.4.24), encoded by PPIP5K2 or PPIP5K1.
- 1D-myo-inositol-bisdiphosphate-tetrakisphosphate + 2 water => 1D-myo-inositol-1,3,4,5,6-pentakisphosphate + phosphate + PPi in the system. HMR_8835 (EC 2.7.4.21), encoded by IP6K2 or PPIP5K2 or IP6K3 or PPIP5K1 or IP6K1.
- 1D-myo-inositol-1,3,4,5-tetrakisphosphate + water => 1D-myo-inositol-1,3,4-trisphosphate + phosphate in the system. HMR_6565 (EC 3.1.3.56, 3.1.3.86), encoded by INPP5A or INPP5K or INPP5D or INPP5J.
- 1D-myo-inositol-1,3,4-trisphosphate + ATP => 1D-myo-inositol-1,3,4,5-tetrakisphosphate + ADP in the system. HMR_6566 (EC 2.7.1.159), encoded by ITPK1.
- 1D-myo-inositol-1,3,4,5-tetrakisphosphate + ATP => 1D-myo-inositol-1,3,4,5,6-pentakisphosphate + ADP in the system. HMR_8799 (EC 2.7.1.151), encoded by IPMK.
- 1D-myo-inositol-1,3,4-trisphosphate + ATP => 1D-myo-inositol-1,3,4,6-tetrakisphosphate + ADP in the system. HMR_6567 (EC 2.7.1.159), encoded by ITPK1.
- 1D-myo-inositol-1,3,4,6-tetrakisphosphate + ATP => 1D-myo-inositol-1,3,4,5,6-pentakisphosphate + ADP in the system. HMR_6568 (EC 2.7.1.140, 2.7.1.151), encoded by IPMK.
- 1D-myo-inositol-1,3,4-trisphosphate + water => 1D-myo-inositol-3,4-bisphosphate + phosphate in the system. HMR_6569 (EC 3.1.3.57), encoded by INPP1.
- 1D-myo-inositol-3,4-bisphosphate + water => 1D-myo-inositol-3-phosphate + phosphate in the system. HMR_6570 (EC 3.1.3.66), encoded by INPP4A or INPP4B.
- 1D-myo-inositol-1,3,4-trisphosphate + water => inositol-1,3-bisphosphate + phosphate in the system. HMR_8801, no gene assigned.
- water + inositol-1,3-bisphosphate => inositol-1-phosphate + phosphate in the system. HMR_8802, no gene assigned.
- 1-phosphatidyl-1D-myo-inositol-4-phosphate + water => 1,2-diacylglycerol-LD-TAG pool + 1D-myo-inositol-1,4-bisphosphate in the system. HMR_8822 (EC 3.1.4.11), encoded by PLCB4 or PLCH1 or PLCD4 or PLCL1 or PLCG1 or PLCB2 or PLCE1 or PLCZ1 or PLCH2 or PLCB3 or PLCL2 or PLCD3 or PLCB1 or PLCD1 or PLCG2 or PLCXD2 or PLCB1.
- 1-phosphatidyl-1D-myo-inositol-3-phosphate + ATP => ADP + phosphatidylinositol-3,5-bisphosphate in the system. HMR_8815 (EC 2.7.1.68), encoded by PIP5K1B or PIP5K1A or PIP5KL1 or PIP5K1C.